L-phenylalanine biosynthesis II in an organism or community that the file does not name
Subsystem of myb71 (jotech/gapseq), a genome-scale metabolic model of an organism or community that the file does not name. It holds 5 reactions and 10 genes.

reaction | equation | compartment | EC | gene rule | PMID
L-arogenate hydro-lyase (decarboxylating; L-phenylalanine-forming) | H+ + Pretyrosine => H2O + CO2 + L-Phenylalanine | cytosol | 4.2.1.51 | MYb71_1_15 | -
Chorismate pyruvatemutase | Chorismate => Prephenate | cytosol | 5.4.99.5 | MYb71_1_1309 or MYb71_1_1423 | -
prephenate hydro-lyase (decarboxylating; phenylpyruvate-forming) | H+ + Prephenate => H2O + CO2 + Phenylpyruvate | cytosol | 4.2.1.51 | MYb71_1_15 | -
L-arogenate:2-oxoglutarate aminotransferase | Oxaloacetate + Pretyrosine <=> L-Aspartate + Prephenate | cytosol | 2.6.1.1, 2.6.1.57, 2.6.1.27 | MYb71_1_1817 or MYb71_1_2436 or MYb71_2_1224 or MYb71_2_1397 or MYb71_2_759 or MYb71_3_143 or MYb71_3_69 | -
L-arogenate:2-oxoglutarate aminotransferase | 2-Oxoglutarate + Pretyrosine <=> L-Glutamate + Prephenate | cytosol | 2.6.1.79 | MYb71_1_1817 or MYb71_2_1224 or MYb71_2_759 | -